Pathway: Metabolic pathways - Pseudomonas sp. HLS-6
KEGG pathway pshl01100
Organism: Pseudomonas sp. HLS-6
Genes are placed on KEGG's reference pathway by orthology. The organism may not use every step.
Only part of this genome's gene assignments is listed here.
Class: Pathway map

Proline degradation, proline => glutamate (module M00970, complete in this genome)
Step 1: L-Proline <=> (S)-1-Pyrroline-5-carboxylate. L-Proline + Quinone <=> (S)-1-Pyrroline-5-carboxylate + Hydroquinone (R01253, EC 1.5.5.2). Catalysed by RHH-type transcriptional regulator, proline utilization regulon repressor / proline dehydrogenase / delta 1-pyrroline-5-carboxylate dehydrogenase: putA (CS390_02410).
Step 2: (S)-1-Pyrroline-5-carboxylate <=> L-Glutamate 5-semialdehyde. L-Glutamate 5-semialdehyde <=> (S)-1-Pyrroline-5-carboxylate + H2O (R03314). Non-enzymatic.
Step 3: L-Glutamate 5-semialdehyde <=> L-Glutamate. L-Glutamate 5-semialdehyde + NADP+ + H2O <=> L-Glutamate + NADPH + H+ (R13148, EC 1.2.1.88). Catalysed by RHH-type transcriptional regulator, proline utilization regulon repressor / proline dehydrogenase / delta 1-pyrroline-5-carboxylate dehydrogenase: putA.

UDP-GlcNAc biosynthesis, prokaryotes, Fru-6P => UDP-GlcNAc (module M00909, complete in this genome)
Step 1: D-Fructose 6-phosphate <=> D-Glucosamine 6-phosphate. Reaction R00768.
Step 2: D-Glucosamine 6-phosphate <=> alpha-D-Glucosamine 1-phosphate. Reaction R02060.
Step 3: alpha-D-Glucosamine 1-phosphate <=> N-Acetyl-alpha-D-glucosamine 1-phosphate. Acetyl-CoA + alpha-D-Glucosamine 1-phosphate <=> CoA + N-Acetyl-alpha-D-glucosamine 1-phosphate (R05332, EC 2.3.1.157). Catalysed by bifunctional UDP-N-acetylglucosamine pyrophosphorylase / glucosamine-1-phosphate N-acetyltransferase: glmU (CS390_24725).
Step 4: N-Acetyl-alpha-D-glucosamine 1-phosphate <=> UDP-N-acetyl-alpha-D-glucosamine. UTP + N-Acetyl-alpha-D-glucosamine 1-phosphate <=> Diphosphate + UDP-N-acetyl-alpha-D-glucosamine (R00416, EC 2.7.7.23). Catalysed by bifunctional UDP-N-acetylglucosamine pyrophosphorylase / glucosamine-1-phosphate N-acetyltransferase: glmU.

Glycine cleavage system (module M00621, partly present)
Step 1: Glycine + Lipoylprotein <=> [Protein]-S8-aminomethyldihydrolipoyllysine + CO2. Reaction R03425.
Step 2: [Protein]-S8-aminomethyldihydrolipoyllysine + Tetrahydrofolate <=> Dihydrolipoylprotein + 5,10-Methylenetetrahydrofolate + Ammonia (R04125, EC 2.1.2.10). Catalysed by glycine cleavage system T protein (aminomethyltransferase): gcvT (CS390_05075), gcvT (CS390_23600).
Step 3: Dihydrolipoylprotein <=> Lipoylprotein. Dihydrolipoylprotein + NAD+ <=> Lipoylprotein + NADH + H+ (R03815, EC 1.8.1.4). Catalysed by dihydrolipoyl dehydrogenase: lpdA (CS390_07175), lpdA (CS390_08285), lpdA (CS390_24430).
Step 4: From the substrate of step 2: Glycine + Tetrahydrofolate <=> Ammonia + 5,10-Methylenetetrahydrofolate. Glycine + Tetrahydrofolate + NAD+ <=> 5,10-Methylenetetrahydrofolate + Ammonia + CO2 + NADH + H+ (R01221, EC 1.4.1.27). Catalysed by dihydrolipoyl dehydrogenase: lpdA; glycine cleavage system T protein (aminomethyltransferase): gcvT.

Pentose phosphate pathway, oxidative phase, glucose-6P => ribulose-5P (module M00006, partly present)
Step 1: beta-D-Glucose 6-phosphate <=> D-Glucono-1,5-lactone 6-phosphate. Reaction R02736 or R10907.
Step 2: D-Glucono-1,5-lactone 6-phosphate <=> 6-Phospho-D-gluconate. Reaction R02035.
Step 3: 6-Phospho-D-gluconate <=> D-Ribulose 5-phosphate. 6-Phospho-D-gluconate + NADP+ <=> D-Ribulose 5-phosphate + CO2 + NADPH + H+ (R01528, EC 1.1.1.44). Catalysed by 6-phosphogluconate dehydrogenase: gnd (CS390_13835). Alternatively: 6-Phospho-D-gluconate + NAD+ <=> D-Ribulose 5-phosphate + CO2 + NADH + H+ (R10221, EC 1.1.1.343). Catalysed by 6-phosphogluconate dehydrogenase: gnd.

Catechol ortho-cleavage, catechol => 3-oxoadipate (module M00568, partly present)
Step 1: Catechol <=> cis,cis-Muconate. Catechol + Oxygen <=> cis,cis-Muconate (R00817, EC 1.13.11.1). Catalysed by catechol 1,2-dioxygenase: catA (CS390_24440).
Step 2: cis,cis-Muconate <=> (S)-5-Oxo-2,5-dihydrofuran-2-acetate. Reaction R06989.
Step 3: (S)-5-Oxo-2,5-dihydrofuran-2-acetate <=> 2-Oxo-2,3-dihydrofuran-5-acetate. Reaction R06990.
Step 4: 2-Oxo-2,3-dihydrofuran-5-acetate <=> 3-Oxoadipate. 2-Oxo-2,3-dihydrofuran-5-acetate + H2O <=> 3-Oxoadipate (R02991, EC 3.1.1.24). Catalysed by 3-oxoadipate enol-lactonase: pcaD (CS390_19615).

Further reactions
Acetyl-[acyl-carrier protein] + Malonyl-[acyl-carrier protein] <=> Acetoacetyl-[acp]. Acetyl-[acyl-carrier protein] + Malonyl-[acyl-carrier protein] <=> Acetoacetyl-[acp] + CO2 + Acyl-carrier protein (R04355, EC 2.3.1.179). Catalysed by 3-oxoacyl-[acyl-carrier-protein] synthase II: fabF (CS390_17440).
Butyryl-[acp] + Malonyl-[acyl-carrier protein] <=> 3-Oxohexanoyl-[acp]. Butyryl-[acp] + Malonyl-[acyl-carrier protein] <=> 3-Oxohexanoyl-[acp] + CO2 + Acyl-carrier protein (R04952, EC 2.3.1.179). Catalysed by 3-oxoacyl-[acyl-carrier-protein] synthase II: fabF.
Hexanoyl-[acp] + Malonyl-[acyl-carrier protein] <=> 3-Oxooctanoyl-[acp]. Hexanoyl-[acp] + Malonyl-[acyl-carrier protein] <=> 3-Oxooctanoyl-[acp] + CO2 + Acyl-carrier protein (R04957, EC 2.3.1.179). Catalysed by 3-oxoacyl-[acyl-carrier-protein] synthase II: fabF.
Octanoyl-[acp] + Malonyl-[acyl-carrier protein] <=> 3-Oxodecanoyl-[acp]. Octanoyl-[acp] + Malonyl-[acyl-carrier protein] <=> 3-Oxodecanoyl-[acp] + CO2 + Acyl-carrier protein (R04960, EC 2.3.1.179). Catalysed by 3-oxoacyl-[acyl-carrier-protein] synthase II: fabF.
Decanoyl-[acp] + Malonyl-[acyl-carrier protein] <=> 3-Oxododecanoyl-[acp]. Decanoyl-[acp] + Malonyl-[acyl-carrier protein] <=> 3-Oxododecanoyl-[acp] + CO2 + Acyl-carrier protein (R04963, EC 2.3.1.179). Catalysed by 3-oxoacyl-[acyl-carrier-protein] synthase II: fabF.
Dodecanoyl-[acyl-carrier protein] + Malonyl-[acyl-carrier protein] <=> 3-Oxotetradecanoyl-[acp]. Dodecanoyl-[acyl-carrier protein] + Malonyl-[acyl-carrier protein] <=> 3-Oxotetradecanoyl-[acp] + CO2 + Acyl-carrier protein (R04726, EC 2.3.1.179). Catalysed by 3-oxoacyl-[acyl-carrier-protein] synthase II: fabF.
Tetradecanoyl-[acp] + Malonyl-[acyl-carrier protein] <=> 3-Oxohexadecanoyl-[acp]. Tetradecanoyl-[acp] + Malonyl-[acyl-carrier protein] <=> 3-Oxohexadecanoyl-[acp] + CO2 + Acyl-carrier protein (R04968, EC 2.3.1.179). Catalysed by 3-oxoacyl-[acyl-carrier-protein] synthase II: fabF.
Palmitoyl-CoA <=> trans-Hexadec-2-enoyl-CoA. Palmitoyl-CoA + FAD <=> trans-Hexadec-2-enoyl-CoA + FADH2 (R01279, EC 1.3.99.-). Catalysed by acyl-CoA dehydrogenase: fadE (CS390_17560).
Tetradecanoyl-CoA <=> trans-Tetradec-2-enoyl-CoA. Tetradecanoyl-CoA + FAD <=> trans-Tetradec-2-enoyl-CoA + FADH2 (R03990, EC 1.3.99.-). Catalysed by acyl-CoA dehydrogenase: fadE.
Lauroyl-CoA <=> 2-trans-Dodecenoyl-CoA. Lauroyl-CoA + FAD <=> 2-trans-Dodecenoyl-CoA + FADH2 (R03857, EC 1.3.99.-). Catalysed by acyl-CoA dehydrogenase: fadE.
Decanoyl-CoA <=> trans-Dec-2-enoyl-CoA. Decanoyl-CoA + FAD <=> trans-Dec-2-enoyl-CoA + FADH2 (R04754, EC 1.3.99.-). Catalysed by acyl-CoA dehydrogenase: fadE.
Octanoyl-CoA <=> trans-Oct-2-enoyl-CoA. Octanoyl-CoA + FAD <=> trans-Oct-2-enoyl-CoA + FADH2 (R03777, EC 1.3.99.-). Catalysed by acyl-CoA dehydrogenase: fadE.
Hexanoyl-CoA <=> trans-Hex-2-enoyl-CoA. Hexanoyl-CoA + FAD <=> trans-Hex-2-enoyl-CoA + FADH2 (R04751, EC 1.3.99.-). Catalysed by acyl-CoA dehydrogenase: fadE.
Butanoyl-CoA <=> Crotonoyl-CoA. Butanoyl-CoA + FAD <=> FADH2 + Crotonoyl-CoA (R01175, EC 1.3.99.-). Catalysed by acyl-CoA dehydrogenase: fadE.
Acetyl-CoA <=> Malonyl-CoA. ATP + Acetyl-CoA + HCO3- <=> ADP + Orthophosphate + Malonyl-CoA (R00742, EC 6.4.1.2). Catalysed by acetyl-CoA carboxylase, biotin carboxylase subunit: accC (CS390_03040).
7,8-Dihydroneopterin <=> 6-(Hydroxymethyl)-7,8-dihydropterin. 7,8-Dihydroneopterin <=> Glycolaldehyde + 6-(Hydroxymethyl)-7,8-dihydropterin (R03504, EC 4.1.2.25). Catalysed by 7,8-dihydroneopterin aldolase/epimerase/oxygenase: folB (CS390_22345).
6-(Hydroxymethyl)-7,8-dihydropterin <=> 6-Hydroxymethyl-7,8-dihydropterin diphosphate. ATP + 6-(Hydroxymethyl)-7,8-dihydropterin <=> AMP + 6-Hydroxymethyl-7,8-dihydropterin diphosphate (R03503, EC 2.7.6.3). Catalysed by 2-amino-4-hydroxy-6-hydroxymethyldihydropteridine diphosphokinase: folK (CS390_20825), folK (CS390_22340).
6-(Hydroxymethyl)-7,8-dihydropterin <=> Dihydropteroate. 6-(Hydroxymethyl)-7,8-dihydropterin + 4-Aminobenzoate <=> Dihydropteroate + H2O (R03066, EC 2.5.1.15). Catalysed by dihydropteroate synthase: folP (CS390_20935).
6-Hydroxymethyl-7,8-dihydropterin diphosphate <=> Dihydropteroate. 6-Hydroxymethyl-7,8-dihydropterin diphosphate + 4-Aminobenzoate <=> Diphosphate + Dihydropteroate (R03067, EC 2.5.1.15). Catalysed by dihydropteroate synthase: folP.
S-Methyl-5-thio-D-ribose 1-phosphate <=> S-Methyl-5-thio-D-ribulose 1-phosphate (R04420, EC 5.3.1.23). Catalysed by methylthioribose-1-phosphate isomerase: mtnA (CS390_18080).
Cobalt-sirohydrochlorin <=> Cobalt-factor III. Cobalt-sirohydrochlorin + S-Adenosyl-L-methionine <=> Cobalt-factor III + S-Adenosyl-L-homocysteine (R05808, EC 2.1.1.151). Catalysed by precorrin-2/cobalt-factor-2 C20-methyltransferase: CS390_02945.
Cobalt-factor III <=> Cobalt-precorrin 4. S-Adenosyl-L-methionine + Cobalt-factor III + Reduced acceptor <=> S-Adenosyl-L-homocysteine + Cobalt-precorrin 4 + Acceptor (R11580, EC 2.1.1.272). Catalysed by cobalt-precorrin 5A hydrolase / cobalt-factor III methyltransferase / precorrin-3B C17-methyltransferase: cobJ (CS390_02950).
Cobalt-precorrin 5A <=> Cobalt-precorrin 5B. Cobalt-precorrin 5A + H2O <=> Cobalt-precorrin 5B + Acetaldehyde (R07772, EC 3.7.1.12). Catalysed by cobalt-precorrin 5A hydrolase / cobalt-factor III methyltransferase / precorrin-3B C17-methyltransferase: cobJ.
Phosphoenolpyruvate <=> Pyruvate. ATP + Pyruvate <=> ADP + Phosphoenolpyruvate (R00200, EC 2.7.1.40). Catalysed by pyruvate kinase: pyk (CS390_07715), pyk (CS390_19695).
(R)-2-Hydroxyglutarate <=> 2-Oxoglutarate (R13036, EC 1.1.-.-). Catalysed by (R)-2-hydroxyglutarate dehydrogenase: CS390_06480.
Precorrin 2 <=> Precorrin 3A. S-Adenosyl-L-methionine + Precorrin 2 <=> S-Adenosyl-L-homocysteine + Precorrin 3A + H+ (R03948, EC 2.1.1.130). Catalysed by precorrin-2/cobalt-factor-2 C20-methyltransferase: CS390_02945.
Precorrin 3B <=> Precorrin 4. S-Adenosyl-L-methionine + Precorrin 3B <=> S-Adenosyl-L-homocysteine + Precorrin 4 (R05180, EC 2.1.1.131). Catalysed by cobalt-precorrin 5A hydrolase / cobalt-factor III methyltransferase / precorrin-3B C17-methyltransferase: cobJ.
UDP-2,3-bis(3-hydroxytetradecanoyl)glucosamine + Lipid X <=> Lipid A disaccharide. UDP-2,3-bis(3-hydroxytetradecanoyl)glucosamine + Lipid X <=> UDP + Lipid A disaccharide (R04606, EC 2.4.1.182). Catalysed by lipid-A-disaccharide synthase: CS390_05760.
Malonyl-[acp] methyl ester <=> 3-Ketoglutaryl-[acp] methyl ester. Malonyl-[acp] methyl ester + Malonyl-[acyl-carrier protein] <=> 3-Ketoglutaryl-[acp] methyl ester + CO2 + Acyl-carrier protein (R10115, EC 2.3.1.179). Catalysed by 3-oxoacyl-[acyl-carrier-protein] synthase II: fabF.
Glutaryl-[acp] methyl ester <=> 3-Ketopimeloyl-[acp] methyl ester. Glutaryl-[acp] methyl ester + Malonyl-[acyl-carrier protein] <=> 3-Ketopimeloyl-[acp] methyl ester + CO2 + Acyl-carrier protein (R10119, EC 2.3.1.179). Catalysed by 3-oxoacyl-[acyl-carrier-protein] synthase II: fabF.
Thiamin monophosphate <=> Thiamin diphosphate. ATP + Thiamin monophosphate <=> ADP + Thiamin diphosphate (R00617, EC 2.7.4.16). Catalysed by thiamine-monophosphate kinase: thiL (CS390_21710).
2,3,4,5-Tetrahydrodipicolinate <=> N-Succinyl-2-L-amino-6-oxoheptanedioate. Succinyl-CoA + 2,3,4,5-Tetrahydrodipicolinate + H2O <=> CoA + N-Succinyl-2-L-amino-6-oxoheptanedioate (R04365, EC 2.3.1.117). Catalysed by 2,3,4,5-tetrahydropyridine-2,6-dicarboxylate N-succinyltransferase: dapD (CS390_05665).
Enzyme N6-(dihydrolipoyl)lysine <=> Enzyme N6-(lipoyl)lysine. Enzyme N6-(dihydrolipoyl)lysine + NAD+ <=> Enzyme N6-(lipoyl)lysine + NADH + H+ (R07618, EC 1.8.1.4). Catalysed by dihydrolipoyl dehydrogenase: lpdA.
Benzoate <=> (1R,6S)-1,6-Dihydroxycyclohexa-2,4-diene-1-carboxylate. Benzoate + NADH + H+ + Oxygen <=> (1R,6S)-1,6-Dihydroxycyclohexa-2,4-diene-1-carboxylate + NAD+ (R05621, EC 1.14.12.10). Catalysed by benzoate/toluate 1,2-dioxygenase subunit beta: benB (CS390_24465).
Toluate <=> cis-1,2-Dihydroxy-4-methylcyclohexa-3,5-diene-1-carboxylate. Toluate + Oxygen + NADH + H+ <=> cis-1,2-Dihydroxy-4-methylcyclohexa-3,5-diene-1-carboxylate + NAD+ (R05290, EC 1.14.12.-). Catalysed by benzoate/toluate 1,2-dioxygenase subunit beta: benB.
o-Toluate <=> 1,2-Dihydroxy-6-methylcyclohexa-3,5-dienecarboxylate. o-Toluate + Oxygen + NADH + H+ <=> 1,2-Dihydroxy-6-methylcyclohexa-3,5-dienecarboxylate + NAD+ (R05428, EC 1.14.12.-). Catalysed by benzoate/toluate 1,2-dioxygenase subunit beta: benB.
m-Methylbenzoate <=> 1,6-Dihydroxy-5-methylcyclohexa-2,4-dienecarboxylate. m-Methylbenzoate + NADH + Oxygen + H+ <=> 1,6-Dihydroxy-5-methylcyclohexa-2,4-dienecarboxylate + NAD+ (R05665, EC 1.14.12.-). Catalysed by benzoate/toluate 1,2-dioxygenase subunit beta: benB.
L-Glutamate <=> N-Acetyl-L-glutamate. Acetyl-CoA + L-Glutamate <=> CoA + N-Acetyl-L-glutamate (R00259, EC 2.3.1.1). Catalysed by amino-acid N-acetyltransferase: argA (CS390_23555).
N-Acetyl-L-glutamate <=> N-Acetyl-L-glutamate 5-phosphate. ATP + N-Acetyl-L-glutamate <=> ADP + N-Acetyl-L-glutamate 5-phosphate (R02649, EC 2.7.2.8). Catalysed by acetylglutamate kinase: argB (CS390_23995).
7-Carboxy-7-carbaguanine <=> 7-Cyano-7-carbaguanine. 2 ATP + Ammonia + 7-Carboxy-7-carbaguanine <=> 2 AMP + 2 Diphosphate + 7-Cyano-7-carbaguanine (R09978, EC 6.3.4.20). Catalysed by 7-cyano-7-deazaguanine synthase: queC (CS390_06325).
O-Phospho-4-hydroxy-L-threonine <=> 2-Amino-3-oxo-4-phosphonooxybutyrate. O-Phospho-4-hydroxy-L-threonine + NAD+ <=> 2-Amino-3-oxo-4-phosphonooxybutyrate + NADH + H+ (R05681, EC 1.1.1.262). Catalysed by 4-hydroxythreonine-4-phosphate dehydrogenase: pdxA (CS390_22295).
2-Amino-3-oxo-4-phosphonooxybutyrate <=> 3-Amino-2-oxopropyl phosphate. 2-Amino-3-oxo-4-phosphonooxybutyrate <=> 3-Amino-2-oxopropyl phosphate + CO2 (R07406, EC 1.1.1.262). Catalysed by 4-hydroxythreonine-4-phosphate dehydrogenase: pdxA.
Urocanate <=> 4-Imidazolone-5-propanoate. 4-Imidazolone-5-propanoate <=> Urocanate + H2O (R02914, EC 4.2.1.49). Catalysed by urocanate hydratase: hutU (CS390_01970).
7,8-Diaminononanoate <=> Dethiobiotin. ATP + 7,8-Diaminononanoate + CO2 <=> ADP + Orthophosphate + Dethiobiotin (R03182, EC 6.3.3.3). Catalysed by dethiobiotin synthetase: bioD (CS390_22475).
Allantoate <=> Urea. Allantoate + H2O <=> (S)-Ureidoglycolate + Urea (R02422, EC 3.5.3.4). Catalysed by allantoicase: alc (CS390_07785).
UDP-L-Ara4FN <=> Undecaprenyl phosphate alpha-L-Ara4FN. UDP-L-Ara4FN + di-trans,poly-cis-Undecaprenyl phosphate <=> Undecaprenyl phosphate alpha-L-Ara4FN + UDP (R07661, EC 2.4.2.53). Catalysed by undecaprenyl-phosphate 4-deoxy-4-formamido-L-arabinose transferase: CS390_06340.
L-Threonine <=> 2-Oxobutanoate. L-Threonine <=> 2-Oxobutanoate + Ammonia (R00996, EC 4.3.1.19). Catalysed by threonine dehydratase: ilvA (CS390_01370), ilvA (CS390_12525).
4-Maleylacetoacetate <=> 4-Fumarylacetoacetate (R03181, EC 5.2.1.2). Catalysed by maleylacetoacetate isomerase: maiA (CS390_20360).
4-Fumarylacetoacetate <=> Acetoacetate + Fumarate. Acetoacetate + Fumarate <=> 4-Fumarylacetoacetate + H2O (R01364, EC 3.7.1.2). Catalysed by fumarylacetoacetase: fahA (CS390_20365).
L-Arginine <=> N2-Succinyl-L-arginine. Succinyl-CoA + L-Arginine <=> CoA + N2-Succinyl-L-arginine (R00832, EC 2.3.1.109). Catalysed by arginine N-succinyltransferase: aruF (CS390_07040), astA (CS390_07045).
Sarcosine <=> Glycine. Sarcosine + H2O + Oxygen <=> Glycine + Formaldehyde + Hydrogen peroxide (R00610, EC 1.5.3.1). Catalysed by sarcosine oxidase, subunit delta: CS390_08095.
Sarcosine <=> Glycine. Sarcosine + Tetrahydrofolate + Oxygen <=> Glycine + 5,10-Methylenetetrahydrofolate + Hydrogen peroxide (R12967, EC 1.5.3.24). Catalysed by sarcosine oxidase, subunit delta: CS390_08095.
L-Serine <=> Pyruvate. L-Serine <=> Pyruvate + Ammonia (R00220, EC 4.3.1.19). Catalysed by threonine dehydratase: ilvA.
8-Amino-7-(carboxyamino)nonanoate <=> Dethiobiotin. 8-Amino-7-(carboxyamino)nonanoate + ATP <=> Dethiobiotin + ADP + Orthophosphate (R12934, EC 6.3.3.3). Catalysed by dethiobiotin synthetase: bioD.
O-Phospho-L-serine <=> L-Serine. O-Phospho-L-serine + H2O <=> L-Serine + Orthophosphate (R00582, EC 3.1.3.3). Catalysed by phosphoserine phosphatase: serB (CS390_02575).
Hexadecanoic acid <=> Palmitoyl-CoA. ATP + Hexadecanoic acid + CoA <=> AMP + Palmitoyl-CoA + Diphosphate (R01280, EC 6.2.1.3). Catalysed by long-chain-fatty-acid---CoA ligase: CS390_06730.
2-Oxoadipate <=> Glutaryl-CoA. 2-Oxoadipate + CoA + NAD+ <=> Glutaryl-CoA + CO2 + NADH + H+ (R01933, EC 1.2.1.-). Catalysed by dihydrolipoyl dehydrogenase: lpdA.
3-Dehydroshikimate <=> 3,4-Dihydroxybenzoate. 3-Dehydroshikimate <=> 3,4-Dihydroxybenzoate + H2O (R01627, EC 4.2.1.118). Catalysed by 3-dehydroshikimate dehydratase: CS390_03390.
Malonyl-[acyl-carrier protein] + Hexadecanoyl-[acp] <=> 3-Oxostearoyl-[acp]. Hexadecanoyl-[acp] + Malonyl-[acyl-carrier protein] <=> 3-Oxostearoyl-[acp] + Acyl-carrier protein + CO2 (R07762, EC 2.3.1.179). Catalysed by 3-oxoacyl-[acyl-carrier-protein] synthase II: fabF.
Fumarate <=> L-Aspartate. L-Aspartate <=> Fumarate + Ammonia (R00490, EC 4.3.1.1). Catalysed by aspartate ammonia-lyase: aspA (CS390_24255).
L-Glutamate <=> (S)-1-Pyrroline-5-carboxylate. (S)-1-Pyrroline-5-carboxylate + NAD+ + 2 H2O <=> L-Glutamate + NADH + H+ (R00707, EC 1.2.1.88). Catalysed by RHH-type transcriptional regulator, proline utilization regulon repressor / proline dehydrogenase / delta 1-pyrroline-5-carboxylate dehydrogenase: putA.
L-erythro-4-Hydroxyglutamate <=> L-1-Pyrroline-3-hydroxy-5-carboxylate. L-1-Pyrroline-3-hydroxy-5-carboxylate + NAD+ + 2 H2O <=> L-erythro-4-Hydroxyglutamate + NADH + H+ (R04444, EC 1.2.1.88). Catalysed by RHH-type transcriptional regulator, proline utilization regulon repressor / proline dehydrogenase / delta 1-pyrroline-5-carboxylate dehydrogenase: putA.
L-erythro-4-Hydroxyglutamate <=> L-1-Pyrroline-3-hydroxy-5-carboxylate. L-1-Pyrroline-3-hydroxy-5-carboxylate + NADP+ + 2 H2O <=> L-erythro-4-Hydroxyglutamate + NADPH + H+ (R04445, EC 1.2.1.88). Catalysed by RHH-type transcriptional regulator, proline utilization regulon repressor / proline dehydrogenase / delta 1-pyrroline-5-carboxylate dehydrogenase: putA.
L-erythro-4-Hydroxyglutamate <=> L-4-Hydroxyglutamate semialdehyde. L-erythro-4-Hydroxyglutamate + NADH + H+ <=> L-4-Hydroxyglutamate semialdehyde + NAD+ + H2O (R05051, EC 1.2.1.88). Catalysed by RHH-type transcriptional regulator, proline utilization regulon repressor / proline dehydrogenase / delta 1-pyrroline-5-carboxylate dehydrogenase: putA.
Pyruvate <=> Acetyl-CoA. Pyruvate + CoA + NAD+ <=> Acetyl-CoA + CO2 + NADH + H+ (R00209, EC 1.2.1.104). Catalysed by dihydrolipoyl dehydrogenase: lpdA.
Phosphoenolpyruvate <=> Pyruvate. Nucleoside triphosphate + Pyruvate <=> NDP + Phosphoenolpyruvate (R02320, EC 2.7.1.40). Catalysed by pyruvate kinase: pyk.
2-Oxoglutarate <=> Succinyl-CoA. 2-Oxoglutarate + CoA + NAD+ <=> Succinyl-CoA + CO2 + NADH + H+ (R08549, EC 1.2.1.105). Catalysed by dihydrolipoyl dehydrogenase: lpdA.
(S)-3-Hydroxyisobutyrate <=> (S)-Methylmalonate semialdehyde. (S)-3-Hydroxyisobutyrate + NAD+ <=> (S)-Methylmalonate semialdehyde + NADH + H+ (R05066, EC 1.1.1.31). Catalysed by 3-hydroxyisobutyrate dehydrogenase: mmsB (CS390_03320).
GDP <=> GTP. GTP + Pyruvate <=> GDP + Phosphoenolpyruvate (R00430, EC 2.7.1.40). Catalysed by pyruvate kinase: pyk.
Tetrahydrofolate <=> 10-Formyltetrahydrofolate. 10-Formyltetrahydrofolate + H2O <=> Formate + Tetrahydrofolate (R00944, EC 3.5.1.10). Catalysed by formyltetrahydrofolate deformylase: purU (CS390_10545), purU (CS390_14830), purU (CS390_19670), purU (CS390_22670).
dATP <=> dADP. dATP + Pyruvate <=> dADP + Phosphoenolpyruvate (R01138, EC 2.7.1.40). Catalysed by pyruvate kinase: pyk.
3-Methyl-2-oxobutanoic acid <=> L-Valine. L-Valine + H2O + NAD+ <=> 3-Methyl-2-oxobutanoic acid + Ammonia + NADH + H+ (R01434, EC 1.4.1.9). Catalysed by leucine dehydrogenase: CS390_20350.
(S)-3-Methyl-2-oxopentanoic acid <=> L-Isoleucine. L-Isoleucine + NAD+ + H2O <=> (S)-3-Methyl-2-oxopentanoic acid + Ammonia + NADH + H+ (R02196, EC 1.4.1.9). Catalysed by leucine dehydrogenase: CS390_20350.
Toluate <=> cis-1,2-Dihydroxy-4-methylcyclohexa-3,5-diene-1-carboxylate. Toluate + Oxygen + NADPH + H+ <=> cis-1,2-Dihydroxy-4-methylcyclohexa-3,5-diene-1-carboxylate + NADP+ (R05291, EC 1.14.12.-). Catalysed by benzoate/toluate 1,2-dioxygenase subunit beta: benB.
dGDP <=> dGTP. dGTP + Pyruvate <=> dGDP + Phosphoenolpyruvate (R01858, EC 2.7.1.40). Catalysed by pyruvate kinase: pyk.
4-Methyl-2-oxopentanoate <=> L-Leucine. L-Leucine + H2O + NAD+ <=> 4-Methyl-2-oxopentanoate + Ammonia + NADH + H+ (R01088, EC 1.4.1.9). Catalysed by leucine dehydrogenase: CS390_20350.
(1R,6S)-1,6-Dihydroxycyclohexa-2,4-diene-1-carboxylate <=> Benzoate. Benzoate + NADPH + H+ + Oxygen <=> (1R,6S)-1,6-Dihydroxycyclohexa-2,4-diene-1-carboxylate + NADP+ (R05622, EC 1.14.12.10). Catalysed by benzoate/toluate 1,2-dioxygenase subunit beta: benB.
7,8-Diaminononanoate <=> 8-Amino-7-(carboxyamino)nonanoate. 7,8-Diaminononanoate + CO2 <=> 8-Amino-7-(carboxyamino)nonanoate (R12933, EC 6.3.3.3). Catalysed by dethiobiotin synthetase: bioD.
Urea <=> HCO3-. Urea + 2 H2O <=> HCO3- + 2 Ammonia (R13420, EC 3.5.1.5). Catalysed by urease subunit alpha: ureC (CS390_08770).
Reduced FMN <=> Dimethylbenzimidazole. Reduced FMN + Oxygen <=> Dimethylbenzimidazole + D-Erythrose 4-phosphate + H2O (R09083, EC 1.13.11.79). Catalysed by 5,6-dimethylbenzimidazole synthase: bluB (CS390_18490).
Formaldehyde <=> Formate. Formaldehyde + NAD+ + H2O <=> Formate + NADH + H+ (R00604, EC 1.2.1.46). Catalysed by glutathione-independent formaldehyde dehydrogenase: fdhA (CS390_22665).
Propanoate <=> Propanoyl-CoA. ATP + Propanoate + CoA <=> AMP + Diphosphate + Propanoyl-CoA (R00925, EC 6.2.1.17). Catalysed by propionyl-CoA synthetase: prpE (CS390_12380).
L-Glutamate 5-semialdehyde <=> L-Glutamate. L-Glutamate 5-semialdehyde + NAD+ + H2O <=> L-Glutamate + NADH + H+ (R00245, EC 1.2.1.88). Catalysed by RHH-type transcriptional regulator, proline utilization regulon repressor / proline dehydrogenase / delta 1-pyrroline-5-carboxylate dehydrogenase: putA.
Cys-Gly <=> Glycine + L-Cysteine. Cys-Gly + H2O <=> L-Cysteine + Glycine (R00899, EC 3.4.11.2). Catalysed by aminopeptidase N: pepN (CS390_17140).
R-S-Cysteinylglycine <=> S-Substituted L-cysteine. R-S-Cysteinylglycine + H2O <=> S-Substituted L-cysteine + Glycine (R04951, EC 3.4.11.2). Catalysed by aminopeptidase N: pepN.
Cobalt-precorrin 3 <=> Cobalt-precorrin 4. Cobalt-precorrin 3 + S-Adenosyl-L-methionine <=> Cobalt-precorrin 4 + S-Adenosyl-L-homocysteine (R05809, EC 2.1.1.131). Catalysed by cobalt-precorrin 5A hydrolase / cobalt-factor III methyltransferase / precorrin-3B C17-methyltransferase: cobJ.
2-Fluorobenzoate <=> 2-Fluorocyclohexadiene-cis,cis-1,2-diol-1-carboxylate. 2-Fluorobenzoate + NADH + H+ + Oxygen <=> 2-Fluorocyclohexadiene-cis,cis-1,2-diol-1-carboxylate + NAD+ (R08100, EC 1.14.12.10). Catalysed by benzoate/toluate 1,2-dioxygenase subunit beta: benB.
3-Fluorobenzoate <=> 5-Fluorocyclohexadiene-cis,cis-1,2-diol-1-carboxylate. 3-Fluorobenzoate + NADH + H+ + Oxygen <=> 5-Fluorocyclohexadiene-cis,cis-1,2-diol-1-carboxylate + NAD+ (R08109, EC 1.14.12.10). Catalysed by benzoate/toluate 1,2-dioxygenase subunit beta: benB.
4-Fluorocatechol <=> 3-Fluoro-cis,cis-muconate. 4-Fluorocatechol + Oxygen <=> 3-Fluoro-cis,cis-muconate (R08115, EC 1.13.11.1). Catalysed by catechol 1,2-dioxygenase: catA.
4-Fluorobenzoate <=> 4-Fluorocyclohexadiene-cis,cis-1,2-diol-1-carboxylate. 4-Fluorobenzoate + NADH + H+ + Oxygen <=> 4-Fluorocyclohexadiene-cis,cis-1,2-diol-1-carboxylate + NAD+ (R08110, EC 1.14.12.10). Catalysed by benzoate/toluate 1,2-dioxygenase subunit beta: benB.
Acyl-[acyl-carrier protein] + Malonyl-[acyl-carrier protein] <=> 3-Oxoacyl-[acyl-carrier protein] + CO2 + Acyl-carrier protein (R02768, EC 2.3.1.179). Catalysed by 3-oxoacyl-[acyl-carrier-protein] synthase II: fabF.

Other genes on the map
ccoO (CS390_07975): cytochrome c oxidase cbb3-type subunit II [K00405]
ccoO (CS390_07995): cytochrome c oxidase cbb3-type subunit II [K00405]
atpA (CS390_24745): F-type H+/Na+-transporting ATPase subunit alpha [K02111; EC 7.1.2.2, 7.2.2.1]
coxB (CS390_00470): cytochrome c oxidase subunit II [K02275; EC 7.1.1.9]
mrcB (CS390_20755): penicillin-binding protein 1B [K05365; EC 2.4.99.28, 3.4.16.4]

Modules complete in this genome
Cytochrome c oxidase, cbb3-type (M00156)
beta-Oxidation, acyl-CoA synthesis (M00086)
Cytochrome c oxidase, prokaryotes (M00155)
Und-P-alpha-L-Ara4N biosynthesis, UDP-Glc => UDP-L-Ara4FN => Und-P-alpha-L-Ara4N (M00761)
Isoleucine biosynthesis, threonine => 2-oxobutanoate => isoleucine (M00570)
F-type ATPase, prokaryotes and chloroplasts (M00157)
Proline degradation, proline => glutamate (M00970)
UDP-GlcNAc biosynthesis, prokaryotes, Fru-6P => UDP-GlcNAc (M00909)
UDP-MurNAc biosynthesis, Fru-6P => UDP-MurNAc (M00995)
PreQ1 biosynthesis, GTP => 7-Aminomethyl-7-deazaguanine (M00988)
